Starch and sucrose metabolism in an organism or community that the file does not name
Subsystem of GCF_001718855.1 (allons42/eBiota), a genome-scale metabolic model of an organism or community that the file does not name. It holds 3 reactions and 2 genes.
The model file names no subsystems; reactions are grouped by the subsystem or pathway that their identifiers have in BiGG, VMH, KEGG or MetaCyc, so a group may be only a fragment of its pathway.

reaction | equation | compartment | EC | gene rule | PMID
BGLA: Beta-glucosidase | H2O + Cellobiose -> 2 D-Glucose | cytosol | 3.2.1.74 | WP_069271335.1 | -
MAL6PG: Maltose 6  phosphate glucosidase | H2O + Maltose 6'-phosphate -> D-Glucose 6-phosphate + D-Glucose | cytosol | 3.2.1.122 | - | -
TREHe: Alpha,alpha-trehalase | H2O + Trehalose -> 2 D-Glucose | extracellular space | 3.2.1.28 | WP_069271529.1 | -

Genes: WP_069271335.1, WP_069271529.1